One subsystem of AGORA2 Photobacterium damselae Phdp Wu 1, a genome-scale metabolic model of Photobacterium damselae Phdp Wu 1, version 2.01: 12 reactions and 17 genes.
Reactions are grouped by the subsystem they have in other AGORA2 strains.

reaction | equation | compartment | EC | gene rule | PMID
3,4-Dihydroxy-2-butanone-4-phosphate synthase | D-ribulose 5-phosphate(2-) => 3,4-dihydroxy-2-butanone 4-phosphate + Formate + proton | cytoplasm | 4.1.99.12 | (BST98_RS17110 or BST98_RS11060) and (BST98_RS08030 or BST98_RS11060) | -
riboflavin synthase | 4-(1-D-Ribitylamino)-5-aminouracil + 3,4-dihydroxy-2-butanone 4-phosphate => 6,7-Dimethyl-8-(1-D-ribityl)lumazine + 2 Water + hydrogenphosphate | cytoplasm | 2.5.1.9 | BST98_RS11050 | -
riboflavin synthase | 2 6,7-Dimethyl-8-(1-D-ribityl)lumazine => 4-(1-D-Ribitylamino)-5-aminouracil + Riboflavin | cytoplasm | 2.5.1.9 | BST98_RS11065 or BST98_RS08930 | -
Riboflavin Kinase | ATP + Riboflavin => ADP + FMN + proton | cytoplasm | 2.7.1.26 | BST98_RS12070 and BST98_RS12070 | -
FMN Adenylyltransferase | ATP + FMN + proton => Flavin adenine dinucleotide oxidized + Diphosphate | cytoplasm | 2.7.7.2 | BST98_RS12070 and BST98_RS12070 | -
Ferroxidase | 4 Fe2+ + 4 proton + O2 => 4 Fe3+ + 2 Water | cytoplasm | 1.16.3.1 | BST98_RS00375 or BST98_RS20050 | -
GTP cyclohydrolase II | GTP + 3 Water => 2,5-Diamino-6-hydroxy-4-(5-phosphoribosylamino)-pyrimidine + Formate + 2 proton + Diphosphate | cytoplasm | 3.5.4.25 | BST98_RS08030 or BST98_RS11060 | -
diaminohydroxyphosphoribosylaminopyrimidine deaminase | 2,5-Diamino-6-hydroxy-4-(5-phosphoribosylamino)-pyrimidine + Water + proton => 5-Amino-6-(5-phosphoribosylamino)uracil + Ammonium | cytoplasm | 3.5.4.26 | BST98_RS11070 and (BST98_RS11070 or BST98_RS20250) | -
5-amino-6-(5-phosphoribosylamino)uracil reductase | 5-Amino-6-(5-phosphoribosylamino)uracil + proton + Nicotinamide adenine dinucleotide phosphate - reduced => 5-Amino-6-(5-phosphoribitylamino)uracil + Nicotinamide adenine dinucleotide phosphate | cytoplasm | 1.1.1.193 | BST98_RS11070 | -
pyrimidine phosphatase | 5-Amino-6-(5-phosphoribitylamino)uracil + Water => 4-(1-D-Ribitylamino)-5-aminouracil + hydrogenphosphate | cytoplasm | 3.1.3.- | - | -
GTP diphosphokinase | ATP + GTP => AMP + Guanosine 3-diphosphate 5-triphosphate + proton | cytoplasm | 2.7.6.5 | BST98_RS02530 or BST98_RS00625 | -
5-Nucleotidase (dTMP) | Water + NMN => hydrogenphosphate + N-Ribosylnicotinamide | cytoplasm | 3.1.3.35, 3.1.3.5, 3.1.3.89 | BST98_RS17115 or BST98_RS14855 or BST98_RS03795 or BST98_RS18505 | -

Genes: BST98_RS11070, BST98_RS17110, BST98_RS11060, BST98_RS08030, BST98_RS20250, BST98_RS00375, BST98_RS20050, BST98_RS12070, BST98_RS02530, BST98_RS00625, BST98_RS17115, BST98_RS14855, BST98_RS03795, BST98_RS18505, BST98_RS11050, BST98_RS11065, BST98_RS08930

Subsystem: Vitamin B2 metabolism